Achromobacter xylosoxidans GCA_032703345.1 (cristalzucsd/Achromobacter_xylosoxidans), a genome-scale metabolic model of Achromobacter xylosoxidans: subsystems with one or two reactions
The model file names no subsystems; reactions are grouped by the subsystem or pathway that their identifiers have in BiGG, VMH, KEGG or MetaCyc, so a group may be only a fragment of its pathway.

- H2O + CO2 <-> H+ + Bicarbonate in the cytoplasm. HCO3 equilibration reaction (EC 4.2.1.1), encoded by G_WOB70913__46__1 [WOB70913.1] or G_WOB73451__46__1 [WOB73451.1].
Subsystem: Butanoate metabolism

- O2 + 2 H2O + Urate -> Hydrogen peroxide + CO2 + Allantoin in the cytoplasm. Uricase (EC 1.7.3.3), encoded by G_WOB75451__46__1 [WOB75451.1].
Subsystem: Nucleotides and nucleic acids

- 2 H+ + 2 Superoxide anion -> O2 + Hydrogen peroxide in the cytoplasm. Superoxide dismutase (EC 1.15.1.1), encoded by G_WOB71145__46__1 [WOB71145.1] or G_WOB71145__46__1 [WOB71145.1] or G_WOB71552__46__1 [WOB71552.1] or G_WOB77140__46__1 [WOB77140.1].
- 2 Hydrogen peroxide -> O2 + 2 H2O in the cytoplasm. Catalase (EC 1.11.1.21, 1.11.1.6), encoded by G_WOB71888__46__1 [WOB71888.1] or G_WOB72260__46__1 [WOB72260.1] or G_WOB72260__46__1 [WOB72260.1] or G_WOB73892__46__1 [WOB73892.1] or G_WOB73892__46__1 [WOB73892.1].
Subsystem: ROS Detoxification

- NAD+ + Choline -> H+ + Betaine aldehyde + NADH in the cytoplasm. Choline dehydrogenase (EC 1.1.1.1), encoded by G_WOB76691__46__1 [WOB76691.1] or G_WOB72528__46__1 [WOB72528.1] or G_WOB73854__46__1 [WOB73854.1].
Subsystem: Other Amino Acid Metabolism

- S-Adenosyl-L-methionine + Trans-Aconitate -> S-Adenosyl-L-homocysteine + E-3-carboxy-2-pentenedioate 6-methyl ester in the cytoplasm. Trans-aconitate methyltransferase (EC 2.1.1.144), encoded by G_WOB72804__46__1 [WOB72804.1].
- Trans-Aconitate <-> Cis-Aconitate in the cytoplasm. Aconitate isomerase (spontaneous) (EC 5.3.3.7), spontaneous (no gene).
Subsystem: Alternate Carbon

- ATP + H2O -> H+ + ADP + Phosphate in the cytoplasm. ATP maintenance requirement (EC 3.6.1.5, 3.6.3.34, 3.6.3.20, 3.6.3.53, 3.6.3.8, 3.6.3.32, 3.6.4.12, 3.6.3.48, 3.6.3.40, 3.6.3.9, 3.6.3.23, 3.6.3.22, 3.6.3.54, 3.6.3.1, 3.6.1.8, 3.6.3.29, 3.6.3.17, 3.6.3.50, 3.6.3.39, 3.6.3.19, 3.6.3.4, 3.6.3.35, 3.6.3.16, 3.6.4.4, 3.6.3.37, 3.6.4.8, 3.6.3.31, 3.6.3.6, 3.6.4.5, 3.6.3.52, 3.6.3.2, 3.6.3.14, 3.6.3.51, 3.6.3.25, 3.6.3.38, 3.6.3.33, 3.6.3.43, 3.6.4.10, 3.6.4.13, 3.6.3.3, 3.6.3.10, 3.6.3.24, 3.6.3.44, 3.6.3.15, 3.6.3.5, 3.6.1.3, 3.6.1.15, 3.6.4.2, 3.6.4.3, 3.6.3.42, 3.6.3.11, 3.6.3.28, 3.6.3.30, 3.6.4.1, 3.6.4.11, 3.6.3.47, 3.6.4.6, 3.6.3.36, 3.6.3.21, 3.6.3.12, 3.6.3.18, 3.6.3.26, 3.6.3.27, 3.6.3.7, 3.6.4.9, 3.6.4.7, 3.6.3.46, 3.6.3.41, 3.6.3.49), no gene assigned.
- ATP + H2O -> H+ + ADP + Phosphate in the cytoplasm. Nucleoside-triphosphatase (ATP) (EC 3.6.1.5, 3.6.3.34, 3.6.3.20, 3.6.3.53, 3.6.3.8, 3.6.3.32, 3.6.4.12, 3.6.3.48, 3.6.3.40, 3.6.3.9, 3.6.3.23, 3.6.3.22, 3.6.3.54, 3.6.3.1, 3.6.1.8, 3.6.3.29, 3.6.3.17, 3.6.3.50, 3.6.3.39, 3.6.3.19, 3.6.3.4, 3.6.3.35, 3.6.3.16, 3.6.4.4, 3.6.3.37, 3.6.4.8, 3.6.3.31, 3.6.3.6, 3.6.4.5, 3.6.3.52, 3.6.3.2, 3.6.3.14, 3.6.3.51, 3.6.3.25, 3.6.3.38, 3.6.3.33, 3.6.3.43, 3.6.4.10, 3.6.4.13, 3.6.3.3, 3.6.3.10, 3.6.3.24, 3.6.3.44, 3.6.3.15, 3.6.3.5, 3.6.1.3, 3.6.1.15, 3.6.4.2, 3.6.4.3, 3.6.3.42, 3.6.3.11, 3.6.3.28, 3.6.3.30, 3.6.4.1, 3.6.4.11, 3.6.3.47, 3.6.4.6, 3.6.3.36, 3.6.3.21, 3.6.3.12, 3.6.3.18, 3.6.3.26, 3.6.3.27, 3.6.3.7, 3.6.4.9, 3.6.4.7, 3.6.3.46, 3.6.3.41, 3.6.3.49), encoded by G_WOB75552__46__1 [WOB75552.1] or G_WOB75136__46__1 [WOB75136.1].
Subsystem: Biomass and maintenance functions

- ATP + H2O + Selenide -> Phosphate + AMP + Selenophosphate in the cytoplasm. Selenophosphate synthase (EC 2.7.9.3), encoded by G_WOB74250__46__1 [WOB74250.1].
Subsystem: Selenoamino acid metabolism

- Hydrogen peroxide + Reduced thioredoxin -> Oxidized thioredoxin + 2 H2O in the cytoplasm. Hydrogen peroxide reductase (thioredoxin) (EC 1.11.1.15, 1.11.1.16), encoded by (G_WOB75307__46__1 [WOB75307.1] and G_WOB75308__46__1 [WOB75308.1]) or G_WOB77003__46__1 [WOB77003.1] or G_WOB76482__46__1 [WOB76482.1] or G_WOB76582__46__1 [WOB76582.1] or G_WOB71527__46__1 [WOB71527.1] or G_WOB76566__46__1 [WOB76566.1].
Subsystem: Cofactor and Prosthetic Group Metabolism

- 2 Flavodoxin semi oxidized + NADPH -> 2 Flavodoxin reduced + H+ + NADP+ in the cytoplasm. Flavodoxin reductase (NADPH), encoded by G_WOB75340__46__1 [WOB75340.1].
Subsystem: Iron uptake and metabolism

- 3-Oxoadipyl-CoA + CoA -> Acetyl-CoA + Succinyl-CoA in the cytoplasm. 3-oxoadipyl-CoA thiolase (EC 2.3.1.16, 2.3.1.174), encoded by G_WOB74029__46__1 [WOB74029.1] or G_WOB76230__46__1 [WOB76230.1] or G_WOB71154__46__1 [WOB71154.1] or G_WOB71436__46__1 [WOB71436.1] or G_WOB71785__46__1 [WOB71785.1] or G_WOB71792__46__1 [WOB71792.1] or G_WOB72062__46__1 [WOB72062.1] or G_WOB72066__46__1 [WOB72066.1] or G_WOB72330__46__1 [WOB72330.1] or G_WOB71549__46__1 [WOB71549.1].
Subsystem: Benzoate degradation

- Hydroxymethylglutaryl CoA -> Acetyl-CoA + Acetoacetate in the cytoplasm. Hydroxymethylglutaryl-CoA lyase (EC 4.1.3.4), encoded by G_WOB73551__46__1 [WOB73551.1].
Subsystem: Terpenoid backbone biosynthesis

- Hydrogen cyanide + Thiosulfate -> Thiocyanate + H+ + Sulfite in the cytoplasm. Cyanide sulfurtransferase (EC 2.8.1.1), encoded by G_WOB75599__46__1 [WOB75599.1].
Subsystem: Sulfite metabolism

- NADP+ + H2O + Betaine aldehyde -> 2 H+ + Glycine betaine + NADPH in the cytoplasm. Betaine-aldehyde dehydrogenase (EC 1.2.1.8), encoded by G_WOB75824__46__1 [WOB75824.1].
Subsystem: Alternate Carbon and Nitrogen source, Amines and Polyamines Metabolism

- NAD+ + H2O + Betaine aldehyde -> 2 H+ + Glycine betaine + NADH in the cytoplasm. Betaine-aldehyde dehydrogenase (EC 1.2.1.8), encoded by G_WOB75824__46__1 [WOB75824.1].
Subsystem: Glycine, serine and threonine metabolism

- 2 Reduced glutathione + Hydrogen peroxide -> 2 H2O + Oxidized glutathione in the cytoplasm. Glutathione peridoxase (EC 1.11.1.9), encoded by G_WOB76482__46__1 [WOB76482.1].
Subsystem: Glutathione metabolism

- H2O + FMN -> Phosphate + Riboflavin in the cytoplasm. Acid phosphatase (FMN) (EC 3.1.3.102, 3.1.3.2), encoded by G_WOB72095__46__1 [WOB72095.1].
Subsystem: Riboflavin metabolism